# Metabolic pathways - Lactobacillus amylolyticus (part 2 of 3)
KEGG pathway lamy01100
Organism: Lactobacillus amylolyticus (Prokaryotes > Bacteria > Bacilli > Lactobacillus)
Projected from a reference pathway through KEGG orthologs, so not all of it need apply to this organism.

## De novo pyrimidine biosynthesis, glutamine (+ PRPP) => UMP (module M00051, partly present)
Step 1: L-Glutamine <=> Carbamoyl phosphate. 2 ATP + L-Glutamine + HCO3- + H2O <=> 2 ADP + Orthophosphate + L-Glutamate + Carbamoyl phosphate (R00575, EC 6.3.5.5). Catalysed by carbamoyl-phosphate synthase large subunit: B1745_02540, B1745_03535; carbamoyl-phosphate synthase small subunit: B1745_02535, B1745_03530.
Step 2: Carbamoyl phosphate <=> N-Carbamoyl-L-aspartate. Carbamoyl phosphate + L-Aspartate <=> Orthophosphate + N-Carbamoyl-L-aspartate (R01397, EC 2.1.3.2). Catalysed by aspartate carbamoyltransferase catalytic subunit: B1745_02525.
Step 3: N-Carbamoyl-L-aspartate <=> (S)-Dihydroorotate. (S)-Dihydroorotate + H2O <=> N-Carbamoyl-L-aspartate (R01993, EC 3.5.2.3). Catalysed by dihydroorotase: B1745_02530.
Step 4: (S)-Dihydroorotate <=> Orotate. (S)-Dihydroorotate + Fumarate <=> Orotate + Succinate (R01867, EC 1.3.98.1). Catalysed by dihydroorotate dehydrogenase (fumarate): B1745_02515.
Step 5: Orotate + 5-Phospho-alpha-D-ribose 1-diphosphate <=> Orotidine 5'-phosphate. Orotidine 5'-phosphate + Diphosphate <=> Orotate + 5-Phospho-alpha-D-ribose 1-diphosphate (R01870, EC 2.4.2.10). Catalysed by orotate phosphoribosyltransferase: B1745_02505.
Step 6: Orotidine 5'-phosphate <=> UMP. Orotidine 5'-phosphate <=> UMP + CO2 (R00965, EC 4.1.1.23). Catalysed by orotidine-5'-phosphate decarboxylase: B1745_02510.

## C5 isoprenoid biosynthesis, mevalonate pathway (module M00095, partly present)
Step 1: Acetyl-CoA <=> Acetoacetyl-CoA. 2 Acetyl-CoA <=> CoA + Acetoacetyl-CoA (R00238, EC 2.3.1.9). Catalysed by acetyl-CoA C-acetyltransferase: B1745_05025.
Step 2: Acetoacetyl-CoA + Acetyl-CoA <=> (S)-3-Hydroxy-3-methylglutaryl-CoA. (S)-3-Hydroxy-3-methylglutaryl-CoA + CoA <=> Acetyl-CoA + H2O + Acetoacetyl-CoA (R01978, EC 2.3.3.10). Catalysed by hydroxymethylglutaryl-CoA synthase: B1745_05015.
Step 3: (S)-3-Hydroxy-3-methylglutaryl-CoA <=> (R)-Mevalonate. Reaction R02082. No gene is listed for this step.
Step 4: (R)-Mevalonate <=> (R)-5-Phosphomevalonate. ATP + (R)-Mevalonate <=> ADP + (R)-5-Phosphomevalonate (R02245, EC 2.7.1.36). Catalysed by mevalonate kinase: B1745_03430.
Step 5: (R)-5-Phosphomevalonate <=> (R)-5-Diphosphomevalonate. ATP + (R)-5-Phosphomevalonate <=> ADP + (R)-5-Diphosphomevalonate (R03245, EC 2.7.4.2). Catalysed by phosphomevalonate kinase: B1745_03420.
Step 6: (R)-5-Diphosphomevalonate <=> Isopentenyl diphosphate. ATP + (R)-5-Diphosphomevalonate <=> ADP + Orthophosphate + Isopentenyl diphosphate + CO2 (R01121, EC 4.1.1.33). Catalysed by diphosphomevalonate decarboxylase: B1745_03425.
Step 7: Isopentenyl diphosphate <=> Dimethylallyl diphosphate (R01123, EC 5.3.3.2). Catalysed by isopentenyl-diphosphate Delta-isomerase: B1745_03415.

## Guanine ribonucleotide biosynthesis, IMP => GDP,GTP (module M00050, partly present)
Step 1: IMP <=> Xanthosine 5'-phosphate. IMP + NAD+ + H2O <=> Xanthosine 5'-phosphate + NADH + H+ (R01130, EC 1.1.1.205). Catalysed by IMP dehydrogenase: B1745_00930.
Step 2: Xanthosine 5'-phosphate <=> GMP. ATP + Xanthosine 5'-phosphate + Ammonia <=> AMP + Diphosphate + GMP (R01230, EC 6.3.5.2). Catalysed by GMP synthase (glutamine-hydrolysing): B1745_01125. Alternatively: ATP + Xanthosine 5'-phosphate + L-Glutamine + H2O <=> AMP + Diphosphate + GMP + L-Glutamate (R01231, EC 6.3.5.2). Catalysed by GMP synthase (glutamine-hydrolysing): B1745_01125.
Step 3: GMP <=> GDP. ATP + GMP <=> ADP + GDP (R00332, EC 2.7.4.8). Catalysed by guanylate kinase: B1745_02655, B1745_06415.
Step 4: GDP <=> GTP. Reaction R00330. No gene is listed for this step.

## Adenine ribonucleotide biosynthesis, IMP => ADP,ATP (module M00049, partly present)
Step 1: IMP <=> N6-(1,2-Dicarboxyethyl)-AMP. GTP + IMP + L-Aspartate <=> GDP + Orthophosphate + N6-(1,2-Dicarboxyethyl)-AMP (R01135, EC 6.3.4.4). Catalysed by adenylosuccinate synthase: B1745_06835.
Step 2: N6-(1,2-Dicarboxyethyl)-AMP <=> AMP. N6-(1,2-Dicarboxyethyl)-AMP <=> Fumarate + AMP (R01083, EC 4.3.2.2). Catalysed by adenylosuccinate lyase: B1745_06830.
Step 3: AMP <=> ADP. ATP + AMP <=> 2 ADP (R00127, EC 2.7.4.3). Catalysed by adenylate kinase: B1745_01410.
Step 4: ADP <=> ATP. Reaction R00331. No gene is listed for this step.

## Pyrimidine ribonucleotide biosynthesis, UMP => UDP/UTP,CDP/CTP (module M00052, partly present)
Step 1: UMP <=> UDP. ATP + UMP <=> ADP + UDP (R00158, EC 2.7.4.22). Catalysed by uridylate kinase: B1745_02925.
Step 2: UDP <=> UTP. Reaction R00156. No gene is listed for this step.
Step 3: UTP <=> CTP. ATP + UTP + Ammonia <=> ADP + Orthophosphate + CTP (R00571, EC 6.3.4.2). Catalysed by CTP synthase: B1745_01100. Alternatively: ATP + UTP + L-Glutamine + H2O <=> ADP + Orthophosphate + CTP + L-Glutamate (R00573, EC 6.3.4.2). Catalysed by CTP synthase: B1745_01100.
Step 4: CTP <=> CDP. Reaction R00570. No gene is listed for this step.

## C1-unit interconversion, prokaryotes (module M00140, partly present)
Step 1: Tetrahydrofolate <=> 5,10-Methylenetetrahydrofolate. Reaction R00945. No gene is listed for this step.
Step 2: 5,10-Methylenetetrahydrofolate <=> 5,10-Methenyltetrahydrofolate. 5,10-Methylenetetrahydrofolate + NADP+ <=> 5,10-Methenyltetrahydrofolate + NADPH (R01220, EC 1.5.1.5). Catalysed by methylenetetrahydrofolate dehydrogenase (NADP+) / methenyltetrahydrofolate cyclohydrolase: B1745_02620.
Step 3: 5,10-Methenyltetrahydrofolate <=> 10-Formyltetrahydrofolate. 5,10-Methenyltetrahydrofolate + H2O <=> 10-Formyltetrahydrofolate + H+ (R01655, EC 3.5.4.9). Catalysed by methylenetetrahydrofolate dehydrogenase (NADP+) / methenyltetrahydrofolate cyclohydrolase: B1745_02620.
Step 4: 10-Formyltetrahydrofolate <=> Tetrahydrofolate. Tetrahydrofolate + Formate + ATP <=> ADP + Orthophosphate + 10-Formyltetrahydrofolate (R00943, EC 6.3.4.3). Catalysed by formate--tetrahydrofolate ligase: B1745_03515.

## Pyrimidine deoxyribonucleotide biosynthesis, UDP => dTTP (module M00938, partly present)
Step 1: UDP <=> dUDP. Reaction R02018. No gene is listed for this step.
Step 2: dUDP <=> dUTP. Reaction R02331. No gene is listed for this step.
Step 3: dUTP <=> dUMP. dUTP + H2O <=> dUMP + Diphosphate (R02100, EC 3.6.1.23). Catalysed by dUTP diphosphatase: B1745_01525.
Step 4: dUMP <=> dTMP. dUMP + 5,10-Methylenetetrahydrofolate <=> Dihydrofolate + dTMP (R02101, EC 2.1.1.45). Catalysed by thymidylate synthase: B1745_03110.
Step 5: dTMP <=> dTDP. ATP + dTMP <=> ADP + dTDP (R02094, EC 2.7.4.9). Catalysed by dTMP kinase: B1745_01680.
Step 6: dTDP <=> dTTP. Reaction R02093. No gene is listed for this step.

## UDP-Glc biosynthesis, Glc => UDP-Glc (module M00549, partly present)
Step 1: alpha-D-Glucose <=> alpha-D-Glucose 6-phosphate. Reaction R01786 or R02189. No gene is listed for this step.
Step 2: alpha-D-Glucose 6-phosphate <=> D-Glucose 1-phosphate. D-Glucose 1-phosphate <=> alpha-D-Glucose 6-phosphate (R00959, EC 5.4.2.2). Catalysed by phosphoglucomutase: B1745_04730.
Step 3: D-Glucose 1-phosphate <=> UDP-glucose. UTP + D-Glucose 1-phosphate <=> Diphosphate + UDP-glucose (R00289, EC 2.7.7.9). Catalysed by UTP--glucose-1-phosphate uridylyltransferase: B1745_05030, B1745_06200.

## Further reactions
* 3-Oxohexanoyl-CoA <=> Butanoyl-CoA + Acetyl-CoA. Acetyl-CoA + Butanoyl-CoA <=> CoA + 3-Oxohexanoyl-CoA (R01177, EC 2.3.1.9). Catalysed by acetyl-CoA C-acetyltransferase: B1745_05025.
* Fumarate <=> (S)-Malate. (S)-Malate <=> Fumarate + H2O (R01082, EC 4.2.1.2). Catalysed by fumarate hydratase, class II: B1745_03140.
* 2-Hydroxymuconate <=> gamma-Oxalocrotonate (R03966, EC 5.3.2.6). Catalysed by 4-oxalocrotonate tautomerase: B1745_02575.
* Acetaldehyde <=> Acetyl-CoA. Acetaldehyde + CoA + NAD+ <=> Acetyl-CoA + NADH + H+ (R00228, EC 1.2.1.10). Catalysed by acetaldehyde dehydrogenase / alcohol dehydrogenase: B1745_05695.
* 2-Hydroxy-5-methyl-cis,cis-muconate <=> 2-Oxo-5-methyl-cis-muconate (R05389, EC 5.3.2.6). Catalysed by 4-oxalocrotonate tautomerase: B1745_02575.
* D-Erythrose 4-phosphate + Glycerone phosphate <=> Sedoheptulose 1,7-bisphosphate. Sedoheptulose 1,7-bisphosphate <=> Glycerone phosphate + D-Erythrose 4-phosphate (R01829, EC 4.1.2.13). Catalysed by fructose-bisphosphate aldolase, class II: B1745_02065.
* Dihydropteroate <=> Dihydrofolate. ATP + Dihydropteroate + L-Glutamate <=> ADP + Orthophosphate + Dihydrofolate (R02237, EC 6.3.2.12, 6.3.2.17). Catalysed by dihydrofolate synthase / folylpolyglutamate synthase: B1745_04155.
* Dihydrofolate <=> Tetrahydrofolate. Tetrahydrofolate + NAD+ <=> Dihydrofolate + NADH + H+ (R00936, EC 1.5.1.3). Catalysed by dihydrofolate reductase: B1745_03115.
* Dihydrofolate <=> Tetrahydrofolate. Tetrahydrofolate + NADP+ <=> Dihydrofolate + NADPH + H+ (R00939, EC 1.5.1.3). Catalysed by dihydrofolate reductase: B1745_03115.
* L-Methionine <=> S-Adenosyl-L-methionine. Orthophosphate + Diphosphate + S-Adenosyl-L-methionine <=> ATP + L-Methionine + H2O (R00177, EC 2.5.1.6). Catalysed by S-adenosylmethionine synthetase: B1745_01995.
* 5'-Methylthioadenosine <=> 5-Methylthio-D-ribose. 5'-Methylthioadenosine + H2O <=> Adenine + 5-Methylthio-D-ribose (R01401, EC 3.2.2.9). Catalysed by adenosylhomocysteine nucleosidase: B1745_04025.
* 5-Phosphoribosylamine <=> 5'-Phosphoribosylglycinamide. ATP + 5-Phosphoribosylamine + Glycine <=> ADP + Orthophosphate + 5'-Phosphoribosylglycinamide (R04144, EC 6.3.4.13). Catalysed by phosphoribosylamine---glycine ligase: B1745_02160.
* 1-(5'-Phosphoribosyl)-5-amino-4-(N-succinocarboxamide)-imidazole <=> 1-(5'-Phosphoribosyl)-5-amino-4-imidazolecarboxamide. 1-(5'-Phosphoribosyl)-5-amino-4-(N-succinocarboxamide)-imidazole <=> Fumarate + 1-(5'-Phosphoribosyl)-5-amino-4-imidazolecarboxamide (R04559, EC 4.3.2.2). Catalysed by adenylosuccinate lyase: B1745_06830.
* 3-Methyl-2-oxobutanoic acid <=> L-Valine. L-Valine + 2-Oxoglutarate <=> 3-Methyl-2-oxobutanoic acid + L-Glutamate (R01214, EC 2.6.1.42). Catalysed by branched-chain amino acid aminotransferase: B1745_07945.
* (S)-3-Methyl-2-oxopentanoic acid <=> L-Isoleucine. L-Isoleucine + 2-Oxoglutarate <=> (S)-3-Methyl-2-oxopentanoic acid + L-Glutamate (R02199, EC 2.6.1.42). Catalysed by branched-chain amino acid aminotransferase: B1745_07945.
* 5-Oxopentanoate <=> Glutarate. 5-Oxopentanoate + NAD+ + H2O <=> Glutarate + NADH + H+ (R02401, EC 1.2.1.20). Catalysed by succinate-semialdehyde dehydrogenase / glutarate-semialdehyde dehydrogenase: B1745_05985.
* D-Glycerate <=> 2-Phospho-D-glycerate. D-Glycerate + ATP <=> 2-Phospho-D-glycerate + ADP (R08572, EC 2.7.1.165). Catalysed by glycerate 2-kinase: B1745_04510.
* L-Glutamate <=> L-Glutamyl-tRNA(Glu). tRNA(Glu) + L-Glutamate + ATP <=> L-Glutamyl-tRNA(Glu) + Diphosphate + AMP (R05578, EC 6.1.1.24). Catalysed by nondiscriminating glutamyl-tRNA synthetase: B1745_01535.
* Adenylyl-[sulfur-carrier protein] <=> Thiocarboxy-[sulfur-carrier protein]. [Enzyme]-S-sulfanylcysteine + Adenylyl-[sulfur-carrier protein] + Reduced acceptor <=> AMP + Thiocarboxy-[sulfur-carrier protein] + [Enzyme]-cysteine + Acceptor (R07461, EC 2.8.1.4). Catalysed by tRNA uracil 4-sulfurtransferase: B1745_04170.
* 4-Amino-2-methyl-5-(phosphooxymethyl)pyrimidine <=> 4-Amino-5-hydroxymethyl-2-methylpyrimidine diphosphate. ATP + 4-Amino-2-methyl-5-(phosphooxymethyl)pyrimidine <=> ADP + 4-Amino-5-hydroxymethyl-2-methylpyrimidine diphosphate (R04509, EC 2.7.4.7). Catalysed by hydroxymethylpyrimidine/phosphomethylpyrimidine kinase: B1745_06805.
* L-Homoserine <=> O-Succinyl-L-homoserine. Succinyl-CoA + L-Homoserine <=> CoA + O-Succinyl-L-homoserine (R01777, EC 2.3.1.46). Catalysed by homoserine O-succinyltransferase/O-acetyltransferase: B1745_07665.
* Cob(II)yrinate a,c diamide <=> Adenosyl cobyrinate a,c diamide. 2 ATP + 2 Cob(II)yrinate a,c diamide + [Reduced NADPH---hemoprotein reductase] <=> 2 Triphosphate + 2 Adenosyl cobyrinate a,c diamide + [Oxidized NADPH---hemoprotein reductase] (R12184, EC 2.5.1.17). Catalysed by cob(I)alamin adenosyltransferase: B1745_00215.
* 4-Methylbenzyl alcohol <=> p-Tolualdehyde. 4-Methylbenzyl alcohol + NAD+ <=> p-Tolualdehyde + NADH + H+ (R05282, EC 1.1.1.90). Catalysed by aryl-alcohol dehydrogenase: B1745_07675.
* 2-Methylbenzyl alcohol <=> 2-Methylbenzaldehyde. 2-Methylbenzyl alcohol + NAD+ <=> 2-Methylbenzaldehyde + NADH + H+ (R05348, EC 1.1.1.90). Catalysed by aryl-alcohol dehydrogenase: B1745_07675.
* 3-Methylbenzyl alcohol <=> 3-Methylbenzaldehyde. 3-Methylbenzyl alcohol + NAD+ <=> 3-Methylbenzaldehyde + NADH + H+ (R05347, EC 1.1.1.90). Catalysed by aryl-alcohol dehydrogenase: B1745_07675.
* Nicotinate D-ribonucleotide <=> Deamino-NAD+. ATP + Nicotinate D-ribonucleotide <=> Diphosphate + Deamino-NAD+ (R03005, EC 2.7.7.18). Catalysed by nicotinate-nucleotide adenylyltransferase: nadD (B1745_02315).
* Deamino-NAD+ <=> NAD+. ATP + Deamino-NAD+ + Ammonia <=> AMP + Diphosphate + NAD+ (R00189, EC 6.3.1.5). Catalysed by NAD+ synthase: B1745_05475.
* L-Leucine <=> 4-Methyl-2-oxopentanoate. L-Leucine + 2-Oxoglutarate <=> 4-Methyl-2-oxopentanoate + L-Glutamate (R01090, EC 2.6.1.42). Catalysed by branched-chain amino acid aminotransferase: B1745_07945.
* Oxaloacetate <=> Phosphoenolpyruvate. ATP + Oxaloacetate <=> ADP + Phosphoenolpyruvate + CO2 (R00341, EC 4.1.1.49). Catalysed by phosphoenolpyruvate carboxykinase (ATP): B1745_05680.
* D-Fructose 6-phosphate <=> D-Mannose 6-phosphate. D-Mannose 6-phosphate <=> D-Fructose 6-phosphate (R00772, EC 5.3.1.8). Catalysed by mannose-6-phosphate isomerase: B1745_04355.
* D-Glyceraldehyde 3-phosphate + Pyruvate <=> 1-Deoxy-D-xylulose 5-phosphate. Pyruvate + D-Glyceraldehyde 3-phosphate <=> 1-Deoxy-D-xylulose 5-phosphate + CO2 (R05636, EC 2.2.1.7). Catalysed by 1-deoxy-D-xylulose-5-phosphate synthase: B1745_07895.
* Anthraniloyl-CoA <=> 2-Methylquinolin-4-ol. Anthraniloyl-CoA + 2 Malonyl-CoA <=> 2-Methylquinolin-4-ol + 3 CO2 + 3 CoA (R12049, EC 2.3.1.-). Catalysed by acyl carrier protein: B1745_02735, B1745_07835.
* Adenosine <=> Inosine. Adenosine + H2O <=> Inosine + Ammonia (R01560, EC 3.5.4.4). Catalysed by adenosine deaminase: B1745_03555.
* Thiamin monophosphate <=> Thiamine. Thiamin monophosphate + H2O <=> Thiamine + Orthophosphate (R02135, EC 3.1.3.100). Catalysed by ribosome biogenesis GTPase / thiamine phosphate phosphatase: B1745_02690.
* Thiamine <=> Thiamin diphosphate. ATP + Thiamine <=> AMP + Thiamin diphosphate (R00619, EC 2.7.6.2). Catalysed by thiamine pyrophosphokinase: B1745_02700.
* S-Adenosyl-L-homocysteine <=> S-Ribosyl-L-homocysteine. S-Adenosyl-L-homocysteine + H2O <=> S-Ribosyl-L-homocysteine + Adenine (R00194, EC 3.2.2.9). Catalysed by adenosylhomocysteine nucleosidase: B1745_04025.
* Ammonia <=> L-Glutamine. ATP + L-Glutamate + Ammonia <=> ADP + Orthophosphate + L-Glutamine (R00253, EC 6.3.1.2). Catalysed by glutamine synthetase: B1745_02440.
* Reduced FMN <=> FMN. Reduced FMN + NAD+ <=> FMN + NADH + H+ (R05705, EC 1.5.1.36). Catalysed by flavin reductase (NADH) subunit 1: B1745_06620; flavin reductase (NADH) subunit 2: B1745_06615.
* Decaprenol phosphate + UDP-N-acetyl-D-glucosamine <=> GlcNAc-pyrophosphoryldecaprenol. UDP-N-acetyl-D-glucosamine + Decaprenol phosphate <=> UMP + GlcNAc-pyrophosphoryldecaprenol (R12075, EC 2.7.8.35). Catalysed by UDP-GlcNAc:undecaprenyl-phosphate/decaprenyl-phosphate GlcNAc-1-phosphate transferase: B1745_04785.
* 1-Acyl-sn-glycerol 3-phosphate <=> Phosphatidate. Phosphatidate + CoA <=> 1-Acyl-sn-glycerol 3-phosphate + Acyl-CoA (R02241, EC 2.3.1.51). Catalysed by 1-acyl-sn-glycerol-3-phosphate acyltransferase: B1745_02900.
* 4-Amino-5-hydroxymethyl-2-methylpyrimidine <=> 4-Amino-2-methyl-5-(phosphooxymethyl)pyrimidine. ATP + 4-Amino-5-hydroxymethyl-2-methylpyrimidine <=> ADP + 4-Amino-2-methyl-5-(phosphooxymethyl)pyrimidine (R03471, EC 2.7.1.49). Catalysed by hydroxymethylpyrimidine/phosphomethylpyrimidine kinase: B1745_06805.
* Succinate semialdehyde <=> Succinate. Succinate semialdehyde + NAD+ + H2O <=> Succinate + NADH + H+ (R00713, EC 1.2.1.16). Catalysed by succinate-semialdehyde dehydrogenase / glutarate-semialdehyde dehydrogenase: B1745_05985.
* Succinate semialdehyde <=> Succinate. Succinate semialdehyde + NADP+ + H2O <=> Succinate + NADPH + H+ (R00714, EC 1.2.1.16, 1.2.1.79). Catalysed by succinate-semialdehyde dehydrogenase / glutarate-semialdehyde dehydrogenase: B1745_05985.
* Benzyl alcohol <=> Benzaldehyde. Benzyl alcohol + NAD+ <=> Benzaldehyde + NADH + H+ (R01763, EC 1.1.1.90). Catalysed by aryl-alcohol dehydrogenase: B1745_07675.
* Phosphatidate <=> CDP-diacylglycerol. CTP + Phosphatidate <=> Diphosphate + CDP-diacylglycerol (R01799, EC 2.7.7.41). Catalysed by phosphatidate cytidylyltransferase: B1745_02940.
* L-Ornithine <=> Putrescine. L-Ornithine <=> Putrescine + CO2 (R00670, EC 4.1.1.17). Catalysed by ornithine decarboxylase: B1745_07205.
* D-Glucose 1-phosphate <=> D-Glucose 6-phosphate (R08639, EC 5.4.2.2). Catalysed by phosphoglucomutase: B1745_04730.
* UDP-N-acetyl-alpha-D-glucosamine <=> UDP-N-acetyl-D-mannosamine (R00420, EC 5.1.3.14). Catalysed by UDP-N-acetylglucosamine 2-epimerase (non-hydrolysing): B1745_05055.
* D-Ribose 5-phosphate <=> 5-Phospho-alpha-D-ribose 1-diphosphate. ATP + D-Ribose 5-phosphate <=> AMP + 5-Phospho-alpha-D-ribose 1-diphosphate (R01049, EC 2.7.6.1). Catalysed by ribose-phosphate pyrophosphokinase: B1745_00665, B1745_01080.
* Malonyl-[acyl-carrier protein] + Hexadecanoyl-[acp] <=> 3-Oxostearoyl-[acp]. Hexadecanoyl-[acp] + Malonyl-[acyl-carrier protein] <=> 3-Oxostearoyl-[acp] + Acyl-carrier protein + CO2 (R07762, EC 2.3.1.179). Catalysed by 3-oxoacyl-[acyl-carrier-protein] synthase II: B1745_07820.
* 3-Oxostearoyl-[acp] <=> (3R)-3-Hydroxyoctadecanoyl-[acyl-carrier protein]. 3-Oxostearoyl-[acp] + NADPH + H+ <=> (3R)-3-Hydroxyoctadecanoyl-[acyl-carrier protein] + NADP+ (R07763, EC 1.1.1.100). Catalysed by 3-oxoacyl-[acyl-carrier protein] reductase: B1745_04815, B1745_07825.
* (3R)-3-Hydroxyoctadecanoyl-[acyl-carrier protein] <=> (2E)-Octadecenoyl-[acp]. (3R)-3-Hydroxyoctadecanoyl-[acyl-carrier protein] <=> (2E)-Octadecenoyl-[acp] + H2O (R07764, EC 2.3.1.-, 4.2.1.-). Catalysed by 3-hydroxyacyl-[acyl-carrier-protein] dehydratase: B1745_07810, B1745_07850.
* (2E)-Octadecenoyl-[acp] <=> Octadecanoyl-[acyl-carrier protein]. (2E)-Octadecenoyl-[acp] + NADH + H+ <=> Octadecanoyl-[acyl-carrier protein] + NAD+ (R07765, EC 1.3.1.9). Catalysed by enoyl-[acyl-carrier protein] reductase I: B1745_07790.
* CoA <=> Acyl-carrier protein. CoA + Apo-[acyl-carrier protein] <=> Adenosine 3',5'-bisphosphate + Acyl-carrier protein (R01625, EC 2.7.8.7). Catalysed by holo-[acyl-carrier protein] synthase: B1745_01175.
* Propanoyl-CoA <=> Propanoyl phosphate. Propanoyl-CoA + Orthophosphate <=> Propanoyl phosphate + CoA (R00921, EC 2.3.1.8). Catalysed by phosphate acetyltransferase: B1745_04605.
* L-Glutamate <=> L-Glutamine. L-Glutamine + H2O <=> L-Glutamate + Ammonia (R00256, EC 6.3.5.5). Catalysed by carbamoyl-phosphate synthase large subunit: B1745_02540, B1745_03535; carbamoyl-phosphate synthase small subunit: B1745_02535, B1745_03530.
* L-Glutamate <=> D-Glutamate (R00260, EC 5.1.1.3). Catalysed by glutamate racemase: B1745_01875.
* L-Aspartate <=> D-Aspartate (R00491, EC 5.1.1.13). Catalysed by aspartate racemase: B1745_06535.
* Pyruvate <=> Acetyl phosphate. Pyruvate + Orthophosphate + Oxygen <=> Acetyl phosphate + Hydrogen peroxide + CO2 (R00207, EC 1.2.3.3). Catalysed by pyruvate oxidase: B1745_07245.
* Acetyl phosphate <=> Acetate. Acetyl phosphate + H2O <=> Acetate + Orthophosphate (R00317, EC 3.6.1.7). Catalysed by acylphosphatase: B1745_02355.
* Pyruvate <=> (S)-Lactate. (S)-Lactate + NAD+ <=> Pyruvate + NADH + H+ (R00703, EC 1.1.1.27). Catalysed by L-lactate dehydrogenase: B1745_01190, B1745_02385, B1745_03165.
* Pyruvate <=> (R)-Lactate. (R)-Lactate + NAD+ <=> Pyruvate + NADH + H+ (R00704, EC 1.1.1.28). Catalysed by D-lactate dehydrogenase: B1745_00305.
* D-Alanine <=> D-Alanyl-D-alanine. ATP + 2 D-Alanine <=> ADP + Orthophosphate + D-Alanyl-D-alanine (R01150, EC 6.3.2.4). Catalysed by D-alanine-D-alanine ligase: B1745_00695.
* D-Alanine <=> O-D-Alanyl-poly(ribitol phosphate). ATP + D-Alanine + Poly(ribitol phosphate) <=> AMP + Diphosphate + O-D-Alanyl-poly(ribitol phosphate) (R02718, EC 6.1.1.13). Catalysed by D-alanine--poly(phosphoribitol) ligase subunit 1: B1745_06925; D-alanine--poly(phosphoribitol) ligase subunit 2: B1745_06915.
* L-Cysteine + [Enzyme]-cysteine <=> [Enzyme]-S-sulfanylcysteine. [Enzyme]-cysteine + L-Cysteine <=> [Enzyme]-S-sulfanylcysteine + L-Alanine (R07460, EC 2.8.1.7). Catalysed by cysteine desulfurase: B1745_04020, B1745_04175.
* Phosphoenolpyruvate <=> Pyruvate. Nucleoside triphosphate + Pyruvate <=> NDP + Phosphoenolpyruvate (R02320, EC 2.7.1.40). Catalysed by pyruvate kinase: B1745_03750.
* GTP <=> Guanosine 3'-diphosphate 5'-triphosphate. ATP + GTP <=> AMP + Guanosine 3'-diphosphate 5'-triphosphate (R00429, EC 2.7.6.5). Catalysed by GTP diphosphokinase / guanosine-3',5'-bis(diphosphate) 3'-diphosphatase: B1745_03210; GTP pyrophosphokinase: B1745_04915.
* Guanosine 3'-diphosphate 5'-triphosphate <=> Guanosine 3',5'-bis(diphosphate). Guanosine 3'-diphosphate 5'-triphosphate + H2O <=> Guanosine 3',5'-bis(diphosphate) + Orthophosphate (R03409, EC 3.6.1.11, 3.6.1.40). Catalysed by exopolyphosphatase / guanosine-5'-triphosphate,3'-diphosphate pyrophosphatase: B1745_07640, B1745_07650.
* Guanosine 3',5'-bis(diphosphate) <=> GDP. Guanosine 3',5'-bis(diphosphate) + H2O <=> GDP + Diphosphate (R00336, EC 3.1.7.2). Catalysed by GTP diphosphokinase / guanosine-3',5'-bis(diphosphate) 3'-diphosphatase: B1745_03210.
* GDP <=> GTP. GTP + Pyruvate <=> GDP + Phosphoenolpyruvate (R00430, EC 2.7.1.40). Catalysed by pyruvate kinase: B1745_03750.
* Guanine <=> GMP. GMP + Diphosphate <=> Guanine + 5-Phospho-alpha-D-ribose 1-diphosphate (R01229, EC 2.4.2.22, 2.4.2.8). Catalysed by hypoxanthine phosphoribosyltransferase: B1745_05085, B1745_05265; xanthine phosphoribosyltransferase: B1745_01120.
* Xanthine <=> Xanthosine 5'-phosphate. Xanthosine 5'-phosphate + Diphosphate <=> Xanthine + 5-Phospho-alpha-D-ribose 1-diphosphate (R02142, EC 2.4.2.22, 2.4.2.8). Catalysed by hypoxanthine phosphoribosyltransferase: B1745_05085, B1745_05265; xanthine phosphoribosyltransferase: B1745_01120.
* GTP <=> dGTP. dGTP + Thioredoxin disulfide + H2O <=> GTP + Thioredoxin (R02020, EC 1.17.4.2). Catalysed by ribonucleoside-triphosphate reductase (thioredoxin): B1745_00235.
* dGTP <=> dGMP. dGTP + H2O <=> dGMP + Diphosphate (R01855, EC 3.6.1.-). Catalysed by XTP/dITP diphosphohydrolase: B1745_01880.
* Deoxyguanosine <=> dGMP. ATP + Deoxyguanosine <=> ADP + dGMP (R01967, EC 2.7.1.113). Catalysed by deoxyguanosine kinase: B1745_07145.
* Dihydrofolate <=> Folate. Dihydrofolate + NAD+ <=> Folate + NADH + H+ (R02235, EC 1.5.1.3). Catalysed by dihydrofolate reductase: B1745_03115.
* Folate <=> Tetrahydrofolate. Tetrahydrofolate + 2 NAD+ <=> Folate + 2 NADH + 2 H+ (R00937, EC 1.5.1.3). Catalysed by dihydrofolate reductase: B1745_03115.
* Folinic acid <=> 5,10-Methenyltetrahydrofolate. ATP + Folinic acid + H+ <=> ADP + Orthophosphate + 5,10-Methenyltetrahydrofolate (R02301, EC 6.3.3.2). Catalysed by 5-formyltetrahydrofolate cyclo-ligase: B1745_02410.
* Tetrahydrofolate <=> 10-Formyltetrahydrofolate. L-Methionyl-tRNA + 10-Formyltetrahydrofolate <=> Tetrahydrofolate + N-Formylmethionyl-tRNA (R03940, EC 2.1.2.9). Catalysed by methionyl-tRNA formyltransferase: B1745_02670.
* Folate <=> Tetrahydrofolate. Tetrahydrofolate + 2 NADP+ <=> Folate + 2 NADPH + 2 H+ (R00940, EC 1.5.1.3). Catalysed by dihydrofolate reductase: B1745_03115.
* Dihydrofolate <=> Folate. Dihydrofolate + NADP+ <=> Folate + NADPH + H+ (R02236, EC 1.5.1.3). Catalysed by dihydrofolate reductase: B1745_03115.
* AMP <=> Adenine. AMP + Diphosphate <=> Adenine + 5-Phospho-alpha-D-ribose 1-diphosphate (R00190, EC 2.4.2.7). Catalysed by adenine phosphoribosyltransferase: B1745_03040.
* P1,P4-Bis(5'-adenosyl)tetraphosphate <=> ATP. P1,P4-Bis(5'-adenosyl)tetraphosphate + H2O <=> ATP + AMP (R00184, EC 3.6.1.17). Catalysed by bis(5'-nucleosidyl)-tetraphosphatase: B1745_02815, B1745_02820.
* ATP <=> dATP. dATP + Thioredoxin disulfide + H2O <=> ATP + Thioredoxin (R02014, EC 1.17.4.2). Catalysed by ribonucleoside-triphosphate reductase (thioredoxin): B1745_00235.
* dATP <=> dADP. dATP + Pyruvate <=> dADP + Phosphoenolpyruvate (R01138, EC 2.7.1.40). Catalysed by pyruvate kinase: B1745_03750.
* dADP <=> dAMP. ATP + dAMP <=> ADP + dADP (R01547, EC 2.7.4.3). Catalysed by adenylate kinase: B1745_01410.
* Deoxyadenosine <=> Deoxyinosine. Deoxyadenosine + H2O <=> Deoxyinosine + Ammonia (R02556, EC 3.5.4.4). Catalysed by adenosine deaminase: B1745_03555.
* dAMP <=> Deoxyadenosine. ATP + Deoxyadenosine <=> ADP + dAMP (R02089, EC 2.7.1.76). Catalysed by deoxyadenosine kinase: B1745_07140.
* L-Methionine <=> L-Methionine S-oxide. L-Methionine + Thioredoxin disulfide + H2O <=> L-Methionine S-oxide + Thioredoxin (R02025, EC 1.8.4.14). Catalysed by L-methionine (R)-S-oxide reductase: B1745_01260.
* Cob(I)yrinate a,c diamide <=> Adenosyl cobyrinate a,c diamide. Cob(I)yrinate a,c diamide + ATP <=> Adenosyl cobyrinate a,c diamide + Triphosphate (R05220, EC 2.5.1.17). Catalysed by cob(I)alamin adenosyltransferase: B1745_00215.
* 1-(5'-Phosphoribosyl)-5-amino-4-imidazolecarboxamide <=> 5-Amino-4-imidazolecarboxyamide. 1-(5'-Phosphoribosyl)-5-amino-4-imidazolecarboxamide + Diphosphate <=> 5-Amino-4-imidazolecarboxyamide + 5-Phospho-alpha-D-ribose 1-diphosphate (R04378, EC 2.4.2.7). Catalysed by adenine phosphoribosyltransferase: B1745_03040.
* IMP <=> Hypoxanthine. IMP + Diphosphate <=> Hypoxanthine + 5-Phospho-alpha-D-ribose 1-diphosphate (R01132, EC 2.4.2.8). Catalysed by hypoxanthine phosphoribosyltransferase: B1745_05085, B1745_05265.
* IMP <=> GMP. IMP + Ammonia + NADP+ <=> GMP + NADPH + H+ (R01134, EC 1.7.1.7). Catalysed by GMP reductase: B1745_06840.
* Dimethylallyl diphosphate <=> tRNA containing 6-isopentenyladenosine. Dimethylallyl diphosphate + tRNA adenine <=> Diphosphate + tRNA containing 6-isopentenyladenosine (R01122, EC 2.5.1.75). Catalysed by tRNA dimethylallyltransferase: B1745_02430.
* D-Fructose <=> D-Fructose 6-phosphate. ATP + D-Fructose <=> ADP + D-Fructose 6-phosphate (R00760, EC 2.7.1.4). Catalysed by fructokinase: B1745_00075.
* D-Fructose 1-phosphate <=> Glycerone phosphate. D-Fructose 1-phosphate <=> Glycerone phosphate + D-Glyceraldehyde (R02568, EC 4.1.2.13). Catalysed by fructose-bisphosphate aldolase, class II: B1745_02065.
* D-Fructose 1-phosphate <=> D-Fructose 1,6-bisphosphate. ATP + D-Fructose 1-phosphate <=> ADP + D-Fructose 1,6-bisphosphate (R13203, EC 2.7.1.56). Catalysed by 1-phosphofructokinase: B1745_06525.
* D-Mannose <=> D-Mannose 6-phosphate. Protein N(pi)-phospho-L-histidine + D-Mannose <=> Protein histidine + D-Mannose 6-phosphate (R02630, EC 2.7.1.191). Catalysed by mannose PTS system EIIAB component: B1745_05735; mannose PTS system EIIC component: B1745_05730; mannose PTS system EIID component: B1745_05725.
* D-Fructose <=> D-Fructose 1-phosphate. Protein N(pi)-phospho-L-histidine + D-Fructose <=> Protein histidine + D-Fructose 1-phosphate (R03232, EC 2.7.1.202). Catalysed by fructose PTS system EIIBC or EIIC component: B1745_06520.
* alpha-D-Glucose <=> beta-D-Glucose (R01602, EC 5.1.3.3). Catalysed by aldose 1-epimerase: B1745_02485.
* alpha-D-Glucose 6-phosphate <=> alpha-D-Glucose. Protein N(pi)-phospho-L-histidine + D-Glucose <=> Protein histidine + alpha-D-Glucose 6-phosphate (R02738, EC 2.7.1.199). Catalysed by sugar PTS system EIIA component: B1745_05110.
* CMP <=> Cytidine. ATP + Cytidine <=> ADP + CMP (R00513, EC 2.7.1.48). Catalysed by uridine kinase: B1745_05205.
* CMP <=> Cytidine. UTP + Cytidine <=> UDP + CMP (R00516). Catalysed by uridine kinase: B1745_05205.
* CMP <=> Cytidine. GTP + Cytidine <=> GDP + CMP (R00517, EC 2.7.1.48). Catalysed by uridine kinase: B1745_05205.
* CMP <=> Cytidine. dATP + Cytidine <=> dADP + CMP (R01548). Catalysed by uridine kinase: B1745_05205.
* CMP <=> Cytidine. dGTP + Cytidine <=> dGDP + CMP (R02091). Catalysed by uridine kinase: B1745_05205.
* CMP <=> Cytidine. dCTP + Cytidine <=> dCDP + CMP (R02371). Catalysed by uridine kinase: B1745_05205.
* CMP <=> Cytidine. dUTP + Cytidine <=> dUDP + CMP (R02372). Catalysed by uridine kinase: B1745_05205.
* CDP <=> CMP. ATP + CMP <=> ADP + CDP (R00512, EC 2.7.4.25). Catalysed by CMP/dCMP kinase: B1745_03705.
* CTP <=> dCTP. dCTP + Thioredoxin disulfide + H2O <=> CTP + Thioredoxin (R02022, EC 1.17.4.2). Catalysed by ribonucleoside-triphosphate reductase (thioredoxin): B1745_00235.
* dUTP <=> UTP. dUTP + Thioredoxin disulfide + H2O <=> UTP + Thioredoxin (R02023, EC 1.17.4.2). Catalysed by ribonucleoside-triphosphate reductase (thioredoxin): B1745_00235.
* dUDP <=> dUMP. ATP + dUMP <=> ADP + dUDP (R02098, EC 2.7.4.9). Catalysed by dTMP kinase: B1745_01680.
* dUMP <=> dCMP. dCMP + H2O <=> dUMP + Ammonia (R01663, EC 3.5.4.12). Catalysed by dCMP deaminase: B1745_01005.
